Cardiolipin Biosynthesis CL(12:0/18:2(9Z,11Z)/18:2(9Z,11Z)/19:0) (SMP0191241)

Organism: Homo sapiens
Category: Metabolite Pathway / Metabolic

Summary:
Cardiolipin (CL) is an important component of the inner mitochondrial membrane where it constitutes about 20% of the total lipid composition. It is essential for the optimal function of numerous enzymes that are involved in mitochondrial energy metabolism (Wikipedia). Cardiolipin biosynthesis occurs mainly in the mitochondria, but there also exists an alternative synthesis route for CDP-diacylglycerol that takes place in the endoplasmic reticulum. This second route may supplement this pathway. All membrane-localized enzymes are coloured dark green in the image. First, dihydroxyacetone phosphate (or glycerone phosphate) from glycolysis is used by the cytosolic enzyme glycerol-3-phosphate dehydrogenase [NAD(+)] to synthesize sn-glycerol 3-phosphate. Second, the mitochondrial outer membrane enzyme glycerol-3-phosphate acyltransferase esterifies an acyl-group to the sn-1 position of sn-glycerol 3-phosphate to form 1-acyl-sn-glycerol 3-phosphate (lysophosphatidic acid or LPA). Third, the enzyme 1-acyl-sn-glycerol-3-phosphate acyltransferase converts LPA into phosphatidic acid (PA or 1,2-diacyl-sn-glycerol 3-phosphate) by esterifying an acyl-group to the sn-2 position of the glycerol backbone. PA is then transferred to the inner mitochondrial membrane to continue cardiolipin synthesis. Fourth, magnesium-dependent phosphatidate cytidylyltransferase catalyzes the conversion of PA into CDP-diacylglycerol. Fifth, CDP-diacylglycerol--glycerol-3-phosphate 3-phosphatidyltransferase synthesizes phosphatidylglycerophosphate (PGP). Sixth, phosphatidylglycerophosphatase and protein-tyrosine phosphatase dephosphorylates PGP to form phosphatidylglycerol (PG). Last, cardiolipin synthase catalyzes the synthesis of cardiolipin by transferring a phosphatidyl group from a second CDP-diacylglycerol to PG. It requires a divalent metal cation cofactor.

References:
PMID 16678169, PMID 21173190, PMID 22409430, PMID 16460752, PMID 24549054, PMID 7772607, PMID 14702039, PMID 17974005